Terpenoid backbone biosynthesis in Klebsiella oxytoca 10 5243
Subsystem of AGORA2 Klebsiella oxytoca 10 5243, a genome-scale metabolic model of Klebsiella oxytoca 10 5243, version 2.01. It holds 15 reactions and 9 genes.
Reactions are grouped by the subsystem they have in other AGORA2 strains.

1. 1-deoxy-D-xylulose 5-phosphate synthase (DXPS), EC 4.1.3.37
   Glyceraldehyde 3-phosphate + H+ + Pyruvate → CO2 + 1-deoxy-D-xylulose 5-phosphate  (cytoplasm)
   Genes: HMPREF9687_RS26090

2. 1-deoxy-D-xylulose reductoisomerase, reversible (DXPRIr), EC 1.1.1.267
   1-deoxy-D-xylulose 5-phosphate + H+ + NADPH ⇌ 2-C-methyl-D-erythritol 4-phosphate + NADP+  (cytoplasm)
   Genes: HMPREF9687_RS04340

3. 2-C-methyl-D-erythritol 4-phosphate cytidylyltransferase (MEPCT), EC 2.7.7.60
   2-C-methyl-D-erythritol 4-phosphate + CTP + H+ → 4-(cytidine 5-diphospho)-2-C-methyl-D-erythritol + Diphosphate  (cytoplasm)
   Genes: HMPREF9687_RS11320

4. 4-(cytidine 5-diphospho)-2-C-methyl-D-erythritol kinase (CDPMEK), EC 2.7.1.148
   4-(cytidine 5-diphospho)-2-C-methyl-D-erythritol + ATP → 2-phospho-4-(cytidine 5-diphospho)-2-C-methyl-D-erythritol + ADP + H+  (cytoplasm)
   Genes: HMPREF9687_RS16485

5. 2-C-methyl-D-erythritol 2,4-cyclodiphosphate synthase (MECDPS), EC 4.6.1.12
   2-phospho-4-(cytidine 5-diphospho)-2-C-methyl-D-erythritol → 2-C-methyl-D-erythritol 2,4-cyclodiphosphate + CMP  (cytoplasm)
   Genes: HMPREF9687_RS11325

6. 2C-methyl-D-erythritol 2,4 cyclodiphosphate dehydratase (MECDPDH2), EC 1.17.7.1
   2-C-methyl-D-erythritol 2,4-cyclodiphosphate + NADH → 1-hydroxy-2-methyl-2-(E)-butenyl 4-diphosphate + H2O + NAD+  (cytoplasm)
   Genes: HMPREF9687_RS12700

7. 1-hydroxy-2-methyl-2-(E)-butenyl 4-diphosphate reductase (dmpp) (DMPPS), EC 1.17.1.2
   1-hydroxy-2-methyl-2-(E)-butenyl 4-diphosphate + H+ + NADH → Dimethylallyl diphosphate + H2O + NAD+  (cytoplasm)
   Genes: HMPREF9687_RS03455

8. 4-hydroxy-3-methylbut-2-enyl diphosphate reductase (NADP), reversible (DMPPS2r), EC 1.17.1.2
   1-hydroxy-2-methyl-2-(E)-butenyl 4-diphosphate + H+ + NADPH ⇌ Dimethylallyl diphosphate + H2O + NADP+  (cytoplasm)
   Genes: HMPREF9687_RS03455

9. 1-hydroxy-2-methyl-2-(E)-butenyl 4-diphosphate reductase (ipdp) (IPDPS), EC 1.17.1.2
   1-hydroxy-2-methyl-2-(E)-butenyl 4-diphosphate + H+ + NADH → H2O + Isopentenyl diphosphate + NAD+  (cytoplasm)
   Genes: HMPREF9687_RS03455

10. geranylgeranyltranstransferase (GGTT), EC 2.5.1.81
   2-trans,6-trans,10-trans-geranylgeranyl diphosphate(3-) + Isopentenyl diphosphate → all-trans-Pentaprenyl diphosphate + Diphosphate  (cytoplasm)
   Genes: HMPREF9687_RS08470

11. trans-pentaprenyltranstransferase (PPTT), EC 2.5.1.90
   Isopentenyl diphosphate + all-trans-Pentaprenyl diphosphate → all-trans-Hexaprenyl diphosphate + Diphosphate  (cytoplasm)
   Genes: HMPREF9687_RS08470

12. trans-hexaprenyltranstransferase (HEXTT), EC 2.5.1.30
   all-trans-Hexaprenyl diphosphate + Isopentenyl diphosphate → all-trans-Heptaprenyl diphosphate + Diphosphate  (cytoplasm)
   Genes: HMPREF9687_RS08470

13. all-trans-Heptaprenyltransferase (HETT), EC 2.5.1.90
   all-trans-Heptaprenyl diphosphate + Isopentenyl diphosphate → all-trans-Octaprenyl diphosphate + Diphosphate  (cytoplasm)
   Genes: HMPREF9687_RS08470

14. isopentenyl-diphosphateNAD(P)+ oxidoreductase (IPDPS2), EC 1.17.1.2
   1-hydroxy-2-methyl-2-(E)-butenyl 4-diphosphate + H+ + NADPH → H2O + Isopentenyl diphosphate + NADP+  (cytoplasm)
   Genes: HMPREF9687_RS03455

15. solanesyl-diphosphate:4-hydroxybenzoate nonaprenyltransferase (SDPNPT)
   4-hydroxybenzoate + all-trans-Nonaprenyl diphosphate; solanesyl diphosphate ⇌ Nonaprenyl-4-hydroxybenzoate + Diphosphate  (cytoplasm)
   Genes: HMPREF9687_RS00975